A KEGG organism pathway
Organism: Helicobacter pylori SouthAfrica20 (Prokaryotes > Bacteria > Campylobacterota > Helicobacter)
Derived from the reference map by orthology, which does not show that the pathway is active here.

Genes:
- fliE (HPSA20_1711): flagellar hook-basal body complex protein FliE [K02408]
- fliF (HPSA20_0381): flagellar M-ring protein FliF [K02409]
- fliG (HPSA20_0382): flagellar motor switch protein FliG [K02410]
- HPSA20_0383: flagellar assembly FliH family protein [K02411]
- HPSA20_1471: flagellum-specific ATP synthase [K02412; EC 7.4.2.8]
- HPSA20_0958: flagellar hook-length control FliK family protein [K02414]
- HPSA20_0857: flagellar basal body-associated FliL family protein [K02415]
- fliM (HPSA20_0463): flagellar motor switch protein FliM [K02416]
- HPSA20_0464: flagellar motor switch protein FliN [K02417]
- HPSA20_0599: flagellar motor switch protein FliN [K02417]
- fliP (HPSA20_0713): flagellar biosynthetic protein FliP [K02419]
- fliQ (HPSA20_1470): flagellar biosynthetic protein FliQ [K02420]
- fliR (HPSA20_0194): flagellar biosynthetic protein FliR [K02421]
- flhA (HPSA20_0452): flagellar biosynthesis protein FlhA [K02400]
- flgA (HPSA20_1541): flagella basal body P-ring formation protein FlgA [K02386]
- flgB (HPSA20_1713): flagellar basal-body rod protein FlgB [K02387]
- flgC (HPSA20_1712): flagellar basal-body rod protein FlgC [K02388]
- HPSA20_0959: flagellar hook capping family protein [K02389]
- flgE (HPSA20_0919): flagellar hook protein FlgE [K02390]
- HPSA20_0960: flagellar hook-basal body s family protein [K02390]
- HPSA20_0391: flagellar hook-basal body s family protein [K02391]
- flgF (HPSA20_1740): flagellar basal-body rod protein FlgF [K02392]
- HPSA20_0360: flagellar L-ring family protein [K02393]
- HPSA20_0273: flagellar P-ring family protein [K02394]
- HPSA20_0272: hypothetical protein [K02395]
- flgK (HPSA20_1196): flagellar hook-associated protein FlgK [K02396]
- HPSA20_0328: hypothetical protein [K02397]
- HPSA20_0329: flagellin domain protein [K02397]
- HPSA20_0889: hypothetical protein [K09860]
- HPSA20_0133: flagellin hook IN motif family protein [K02406]
- HPSA20_0623: flagellin hook IN motif family protein [K02406]
- HPSA20_0794: flagellin hook IN motif family protein [K02407]
- fliS (HPSA20_0795): flagellar protein FliS [K02422]
- HPSA20_0863: motA/TolQ/ExbB proton channel family protein [K02556]
- HPSA20_0864: ompA family protein [K02557]
- HPSA20_0994: ABC transporter, phosphonate, periplasmic substrate-binding family protein [K02424]
- rpoD (HPSA20_0101): RNA polymerase sigma factor RpoD [K03086]
- rpoN (HPSA20_0749): RNA polymerase sigma-54 factor [K03092]
- HPSA20_0462: RNA polymerase sigma factor, FliA/WhiG family protein [K02405]

The pathway described above: Flagellar assembly - Helicobacter pylori SouthAfrica20
KEGG pathway hpys02040
Class: Cellular Processes > Cell motility
